One subsystem of AGORA2 Escherichia coli 2719100, a genome-scale metabolic model of Escherichia coli 2719100, version 2.01: 202 reactions and 67 genes (part 1 of 2).

reaction | equation | compartment | EC | gene rule | PMID
CDPcholine:1-alkenyl-2-acylglycerol cholinephosphotransferase | 1-Alkenyl-2-acylglycerol + CDPcholine <-> Choline plasmalogen + CMP + H+ | cytosol | - | WP_001295633.1 | -
Acetyl-CoA:1-alkyl-sn-glycero-3-phosphate 2-O-acetyltransferase | 1-alkyl-sn-glycerol 3-phosphate(1-) + Acetyl-CoA + H+ <-> 2-Acetyl-1-alkyl-sn-glycero-3-phosphate + CoA | cytosol | - | WP_000989419.1 or EC2719100_RS11625 | -
14-methyl-hexa-decanoyl-ACP[acyl-carrier-protein] transferase | 14-methyl-hexa-decanoyl-ACP + CoA <-> acyl carrier protein + fa12coa,Anteiso-C17:0 CoA Anteisoheptadecanoyl-CoA | cytosol | 2.3.1.180 | EC2719100_RS07890 | -
2-methylbutanoyl-CoA[acyl-carrier-protein] transferase | 2-methylbutanoyl-CoA(4-) + acyl carrier protein <-> 2-methylbutanoyl-ACP,2-methylbutyryl-ACP + CoA | cytosol | 2.3.1.180 | EC2719100_RS07890 | -
12-methyl-tetra-decanoyl-ACP[acyl-carrier-protein] transferase | 12-methyl-tetra-decanoyl-ACP + CoA <-> acyl carrier protein + fa4coa,Anteiso-C15:0 CoA Anteisopentadecanoyl-CoA | cytosol | 2.3.1.180 | EC2719100_RS07890 | -
2-methylpropionyl-CoA[acyl-carrier-protein] transferase | acyl carrier protein + isobutyryl-CoA(4-) <-> 2-methylpropionyl-ACP,isobutyryl-ACP + CoA | cytosol | 2.3.1.180 | EC2719100_RS07890 | -
14-methyl-pentadecanoyl-ACP[acyl-carrier-protein] transferase | 14-methyl-pentadecanoyl-ACP + CoA <-> acyl carrier protein + fa6coa,Iso-C16:0 CoA Isohexadecanoyl-CoA | cytosol | 2.3.1.180 | EC2719100_RS07890 | -
15-methyl-hexa-decanoyl-ACP[acyl-carrier-protein] transferase | 15-methyl-hexa-decanoyl-ACP + CoA <-> acyl carrier protein + fa11coa, Iso-C17:0 CoA Isoheptadecanoyl-CoA | cytosol | 2.3.1.180 | EC2719100_RS07890 | -
13-methyl-tetra-decanoyl-ACP[acyl-carrier-protein] transferase | 13-methyl-tetra-decanoyl-ACP + CoA <-> acyl carrier protein + fa3coa,Iso-C15:0 CoA Isopentadecanoyl-CoA | cytosol | 2.3.1.180 | EC2719100_RS07890 | -
12-methyl-tridecanoyl-ACP[acyl-carrier-protein] transferase | 12-methyl-tridecanoyl-ACP + CoA <-> acyl carrier protein + fa1coa,Iso-C14:0 CoA Isotetradecanoyl-CoA | cytosol | 2.3.1.180 | EC2719100_RS07890 | -
3-methylbutanoyl-CoA[acyl-carrier-protein] transferase | acyl carrier protein + Isovaleryl-CoA <-> 3-methylbutanoyl-ACP,isovaleryl-ACP + CoA | cytosol | 2.3.1.180 | EC2719100_RS07890 | -
hexadecanoyl-ACP[acyl-carrier-protein] transferase | CoA + Palmitoyl-ACP (n-C16:0ACP) <-> acyl carrier protein + Palmitoyl-CoA (n-C16:0CoA) | cytosol | 2.3.1.180 | EC2719100_RS07890 | -
stearyl-ACP[acyl-carrier-protein] transferase | CoA + Octadecanoyl-ACP (n-C18:0ACP) <-> acyl carrier protein + Stearoyl-CoA (n-C18:0CoA) | cytosol | 2.3.1.180 | EC2719100_RS07890 | -
tetradecanoyl-ACP[acyl-carrier-protein] transferase | CoA + Myristoyl-ACP (n-C14:0ACP) <-> acyl carrier protein + Tetradecanoyl-CoA (n-C14:0CoA) | cytosol | 2.3.1.180 | EC2719100_RS07890 | -
myristoyl-1-acylglycerol-3-phosphate O-acyltransferase | 1-tetradecanoyl-sn-glycerol 3-phosphate + Tetradecanoyl-CoA (n-C14:0CoA) -> CoA + 1,2-ditetradecanoyl-sn-glycerol 3-phosphate | cytosol | 2.3.1.51 | WP_000965712.1 or EC2719100_RS19295 | -
CDP-diacylglycerol synthetase (n-C14:0) | CTP + H+ + 1,2-ditetradecanoyl-sn-glycerol 3-phosphate -> CDP-1,2-ditetradecanoylglycerol + Diphosphate | cytosol | 2.7.7.41 | WP_000922446.1 or EC2719100_RS02430 or EC2719100_RS09815 | -
CDP-Diacylglycerol pyrophostatase (n-C14:0) | CDP-1,2-ditetradecanoylglycerol + H2O -> CMP + 2 H+ + 1,2-ditetradecanoyl-sn-glycerol 3-phosphate | cytosol | 3.6.1.26 | WP_000708998.1 or EC2719100_RS24040 | -
Phosphatidylglycerol synthase (n-C14:0) | CDP-1,2-ditetradecanoylglycerol + Glycerol 3-phosphate -> CMP + H+ + Phosphatidylglycerophosphate (ditetradecanoyl, n-C14:0) | cytosol | 2.7.8.5 | EC2719100_RS09810 or EC2719100_RS12490 or WP_001160187.1 | -
phosphatidylglycerol phosphate phosphatase (n-C14:0) | H2O + Phosphatidylglycerophosphate (ditetradecanoyl, n-C14:0) -> Phosphatidylglycerol (ditetradecanoyl, n-C14:0) + phosphate | cytosol | 3.1.3.27 | (WP_000154044.1 or EC2719100_RS03970) or (EC2719100_RS09290 or WP_001256540.1) | -
myristoyl-cardiolipin synthase | 2 Phosphatidylglycerol (ditetradecanoyl, n-C14:0) <-> cardiolipin (tetratetradecanoyl, n-C14:0) + Glycerol | cytosol | 2.7.8.- | EC2719100_RS05695 or EC2719100_RS03120 or EC2719100_RS08785 | -
palmitoyl-cardiolipin synthase | 2 Phosphatidylglycerol (dihexadecanoyl, n-C16:0) <-> cardiolipin (tetrahexadecanoyl, n-C16:0) + Glycerol | cytosol | 2.7.8.- | EC2719100_RS05695 or EC2719100_RS08785 or EC2719100_RS03120 | -
stearoyl-cardiolipin synthase | 2 Phosphatidylglycerol (dioctadecanoyl, n-C18:0) <-> cardiolipin (tetraoctadecanoyl, n-C18:0) + Glycerol | cytosol | 2.7.8.- | EC2719100_RS03120 or EC2719100_RS08785 or EC2719100_RS05695 | -
anteisopentadecanoyl-cardiolipin synthase | 2 Phosphatidylglycerol (12-methyl-tetradecanoyl, anteiso-C15) <-> cardiolipin (12-methyl-tetradecanoyl, anteiso-C15) + Glycerol | cytosol | 2.7.8.- | EC2719100_RS03120 or EC2719100_RS08785 or EC2719100_RS05695 | -
anteisoheptadecanoyl-cardiolipin synthase | 2 Phosphatidylglycerol (14-methyl-hexadecanoyl, anteiso-C17) <-> cardiolipin (14-methyl-hexadecanoyl, anteiso-C17) + Glycerol | cytosol | 2.7.8.- | EC2719100_RS08785 or EC2719100_RS03120 or EC2719100_RS05695 | -
isotetradecanoyl-cardiolipin synthase | 2 Phosphatidylglycerol (12-methyltridecanoyl, iso-C14) <-> cardiolipin (12-methyl-tridecanoyl, iso-C14) + Glycerol | cytosol | 2.7.8.- | EC2719100_RS08785 or EC2719100_RS03120 or EC2719100_RS05695 | -
isopentadecanoyl-cardiolipin synthase | 2 Phosphatidylglycerol (13-methyltetradecanoyl, iso-C15) <-> cardiolipin (13-methyl-tetradecanoyl, iso-C15) + Glycerol | cytosol | 2.7.8.- | EC2719100_RS08785 or EC2719100_RS03120 or EC2719100_RS05695 | -
isohexadecanoyl-cardiolipin synthase | 2 Phosphatidylglycerol (14-methylpentadecanoyl, iso-C16) <-> cardiolipin (14-methyl-pentadecanoyl, iso-C16) + Glycerol | cytosol | 2.7.8.- | EC2719100_RS05695 or EC2719100_RS03120 or EC2719100_RS08785 | -
isoheptadecanoyl-cardiolipin synthase | 2 Phosphatidylglycerol (15-methyl-hexadecanoyl, iso-C17) <-> cardiolipin (15-methyl-hexadecanoyl, iso-C17) + Glycerol | cytosol | 2.7.8.- | EC2719100_RS08785 or EC2719100_RS03120 or EC2719100_RS05695 | -
Glycerol dehydrogenase | Glycerol + NAD+ -> glycerone + H+ + NADH | cytosol | 1.1.1.6 | (WP_000374004.1 or EC2719100_RS24220 or EC2719100_RS04750) or (WP_000374004.1 or EC2719100_RS24220 or EC2719100_RS04750) | -
Glycerol Kinase | ATP + Glycerol -> ADP + Glycerol 3-phosphate + H+ | cytosol | 2.7.1.30 | WP_000136788.1 or EC2719100_RS24080 | -
glycerol-3-phosphate acyltransferase (C12:0) | Dodecanoyl-ACP (n-C12:0ACP) + Glycerol 3-phosphate -> 1-acyl-sn-glycerol 3-phosphate(2-) + acyl carrier protein | cytosol | 2.3.1.15 | (WP_001272796.1 or EC2719100_RS24975) or (EC2719100_RS19520 and EC2719100_RS07880) | -
1-tetradecanoyl-sn-glycerol 3-phosphate O-acyltransferase (n-C12:0) | 1-acyl-sn-glycerol 3-phosphate(2-) + Dodecanoyl-ACP (n-C12:0ACP) -> acyl carrier protein + 1,2-didodecanoyl-sn-glycerol 3-phosphate | cytosol | 2.3.1.51 | EC2719100_RS19295 or WP_000965712.1 | -
CDP-diacylglycerol synthetase (n-C12:0) | CTP + H+ + 1,2-didodecanoyl-sn-glycerol 3-phosphate -> CDP-1,2-didodecanoylglycerol + Diphosphate | cytosol | 2.7.7.41 | WP_000922446.1 or EC2719100_RS09815 or EC2719100_RS02430 | -
CDP-Diacylglycerol pyrophostatase (n-C12:0) | CDP-1,2-didodecanoylglycerol + H2O -> CMP + 2 H+ + 1,2-didodecanoyl-sn-glycerol 3-phosphate | cytosol | 3.6.1.26 | WP_000708998.1 or EC2719100_RS24040 | -
Phosphatidylglycerol synthase (n-C12:0) | CDP-1,2-didodecanoylglycerol + Glycerol 3-phosphate -> CMP + H+ + Phosphatidylglycerophosphate (didodecanoyl, n-C12:0) | cytosol | 2.7.8.5 | EC2719100_RS09810 or EC2719100_RS12490 or WP_001160187.1 | -
phosphatidylglycerol phosphate phosphatase (n-C14:0) | H2O + Phosphatidylglycerophosphate (didodecanoyl, n-C12:0) -> Phosphatidylglycerol (didodecanoyl, n-C12:0) + phosphate | cytosol | 3.1.3.27 | (WP_000154044.1 or EC2719100_RS03970) or (WP_001256540.1 or EC2719100_RS09290) | -
Phosphatidylserine syntase (n-C12:0) | CDP-1,2-didodecanoylglycerol + L-serine -> CMP + H+ + phosphatidylserine (didodecanoyl, n-C12:0) | cytosol | 2.7.8.8 | EC2719100_RS17385 | -
Phosphatidylserine decarboxylase (n-C12:0) | H+ + phosphatidylserine (didodecanoyl, n-C12:0) -> CO2 + phosphatidylethanolamine (didodecanoyl, n-C12:0) | cytosol | 4.1.1.65 | EC2719100_RS25975 | -
Lysophospholipase L1 (2-acylglycerophosphotidate, n-C12:0) | 1-acyl-sn-glycerol 3-phosphate(2-) + H2O -> laurate + Glycerol 3-phosphate + H+ | cytosol | 3.1.1.5 | EC2719100_RS23355 or WP_000487654.1 | -
glycerol-3-phosphate acyltransferase (C14:0) | Glycerol 3-phosphate + Myristoyl-ACP (n-C14:0ACP) -> 1-tetradecanoyl-sn-glycerol 3-phosphate + acyl carrier protein | cytosol | 2.3.1.15 | (WP_001272796.1 or EC2719100_RS24975) or (EC2719100_RS19520 and EC2719100_RS07880) | -
1-tetradecanoyl-sn-glycerol 3-phosphate O-acyltransferase (n-C14:0) | 1-tetradecanoyl-sn-glycerol 3-phosphate + Myristoyl-ACP (n-C14:0ACP) -> acyl carrier protein + 1,2-ditetradecanoyl-sn-glycerol 3-phosphate | cytosol | 2.3.1.51 | EC2719100_RS19295 or WP_000965712.1 | -
Lysophospholipase L1 (2-acylglycerophosphotidate, n-C14:0) | 1-tetradecanoyl-sn-glycerol 3-phosphate + H2O -> Glycerol 3-phosphate + H+ + tetradecanoate (n-C14:0) | cytosol | 3.1.1.5 | EC2719100_RS23355 or WP_000487654.1 | -
glycerol-3-phosphate acyltransferase (C14:1) | Glycerol 3-phosphate + cis-tetradec-7-enoyl-[acyl-carrier protein] (n-C14:1) -> 1-tetradec-7-enoyl-sn-glycerol 3-phosphate + acyl carrier protein | cytosol | 2.3.1.15 | (EC2719100_RS24975 or WP_001272796.1) or (EC2719100_RS07880 and EC2719100_RS19520) | -
1-tetradec-7-enoyl-sn-glycerol 3-phosphate O-acyltransferase (n-C14:1) | 1-tetradec-7-enoyl-sn-glycerol 3-phosphate + cis-tetradec-7-enoyl-[acyl-carrier protein] (n-C14:1) -> acyl carrier protein + 1,2-ditetradec-7-enoyl-sn-glycerol 3-phosphate | cytosol | 2.3.1.51 | EC2719100_RS19295 or WP_000965712.1 | -
CDP-diacylglycerol synthetase (n-C14:1) | CTP + H+ + 1,2-ditetradec-7-enoyl-sn-glycerol 3-phosphate -> CDP-1,2-ditetradec-7-enoylglycerol + Diphosphate | cytosol | 2.7.7.41 | EC2719100_RS02430 or EC2719100_RS09815 or WP_000922446.1 | -
CDP-Diacylglycerol pyrophostatase (n-C14:1) | CDP-1,2-ditetradec-7-enoylglycerol + H2O -> CMP + 2 H+ + 1,2-ditetradec-7-enoyl-sn-glycerol 3-phosphate | cytosol | 3.6.1.26 | EC2719100_RS24040 or WP_000708998.1 | -
Phosphatidylglycerol synthase (n-C14:1) | CDP-1,2-ditetradec-7-enoylglycerol + Glycerol 3-phosphate -> CMP + H+ + Phosphatidylglycerophosphate (ditetradec-7-enoyl, n-C14:1) | cytosol | 2.7.8.5 | WP_001160187.1 or EC2719100_RS09810 or EC2719100_RS12490 | -
phosphatidylglycerol phosphate phosphatase (n-C14:1) | H2O + Phosphatidylglycerophosphate (ditetradec-7-enoyl, n-C14:1) -> Phosphatidylglycerol (ditetradec-7-enoyl, n-C14:1) + phosphate | cytosol | 3.1.3.27 | (WP_000154044.1 or EC2719100_RS03970) or (EC2719100_RS09290 or WP_001256540.1) | -
Phosphatidylserine syntase (n-C14:1) | CDP-1,2-ditetradec-7-enoylglycerol + L-serine -> CMP + H+ + phosphatidylserine (ditetradec-7-enoyl, n-C14:1) | cytosol | 2.7.8.8 | EC2719100_RS17385 | -
Phosphatidylserine decarboxylase (n-C14:1) | H+ + phosphatidylserine (ditetradec-7-enoyl, n-C14:1) -> CO2 + phosphatidylethanolamine (ditetradec-7-enoyl, n-C14:1) | cytosol | 4.1.1.65 | EC2719100_RS25975 | -
Lysophospholipase L1 (2-acylglycerophosphotidate, n-C14:1) | 1-tetradec-7-enoyl-sn-glycerol 3-phosphate + H2O -> Glycerol 3-phosphate + H+ + tetradecenoate (n-C14:1) | cytosol | 3.1.1.5 | EC2719100_RS23355 or WP_000487654.1 | -
glycerol-3-phosphate acyltransferase (C16:0) | Glycerol 3-phosphate + Palmitoyl-ACP (n-C16:0ACP) -> 1-hexadecanoyl-sn-glycerol 3-phosphate + acyl carrier protein | cytosol | 2.3.1.15 | (WP_001272796.1 or EC2719100_RS24975) or (EC2719100_RS07880 and EC2719100_RS19520) | -
palmitoyl-1-acylglycerol-3-phosphate O-acyltransferase | 1-hexadecanoyl-sn-glycerol 3-phosphate + Palmitoyl-CoA (n-C16:0CoA) -> CoA + 1,2-dihexadecanoyl-sn-glycerol 3-phosphate | cytosol | 2.3.1.51 | WP_000965712.1 or EC2719100_RS19295 | -
CDP-diacylglycerol synthetase (n-C16:0) | CTP + H+ + 1,2-dihexadecanoyl-sn-glycerol 3-phosphate -> CDP-1,2-dihexadecanoylglycerol + Diphosphate | cytosol | 2.7.7.41 | WP_000922446.1 or EC2719100_RS09815 or EC2719100_RS02430 | -
CDP-Diacylglycerol pyrophostatase (n-C16:0) | CDP-1,2-dihexadecanoylglycerol + H2O -> CMP + 2 H+ + 1,2-dihexadecanoyl-sn-glycerol 3-phosphate | cytosol | 3.6.1.26 | EC2719100_RS24040 or WP_000708998.1 | -
Phosphatidylglycerol synthase (n-C16:0) | CDP-1,2-dihexadecanoylglycerol + Glycerol 3-phosphate -> CMP + H+ + Phosphatidylglycerophosphate (dihexadecanoyl, n-C16:0) | cytosol | 2.7.8.5 | EC2719100_RS09810 or EC2719100_RS12490 or WP_001160187.1 | -
phosphatidylglycerol phosphate phosphatase (n-C16:0) | H2O + Phosphatidylglycerophosphate (dihexadecanoyl, n-C16:0) -> Phosphatidylglycerol (dihexadecanoyl, n-C16:0) + phosphate | cytosol | 3.1.3.27 | (EC2719100_RS03970 or WP_000154044.1) or (WP_001256540.1 or EC2719100_RS09290) | -
Phosphatidylserine syntase (n-C16:0) | CDP-1,2-dihexadecanoylglycerol + L-serine -> CMP + H+ + phosphatidylserine (dihexadecanoyl, n-C16:0) | cytosol | 2.7.8.8 | EC2719100_RS17385 | -
Phosphatidylserine decarboxylase (n-C16:0) | H+ + phosphatidylserine (dihexadecanoyl, n-C16:0) -> CO2 + phosphatidylethanolamine (dihexadecanoyl, n-C16:0) | cytosol | 4.1.1.65 | EC2719100_RS25975 | -
1-hexadecanoyl-sn-glycerol 3-phosphate O-acyltransferase (n-C16:0) | 1-hexadecanoyl-sn-glycerol 3-phosphate + Palmitoyl-ACP (n-C16:0ACP) -> acyl carrier protein + 1,2-dihexadecanoyl-sn-glycerol 3-phosphate | cytosol | 2.3.1.51 | EC2719100_RS19295 or WP_000965712.1 | -
Lysophospholipase L1 (2-acylglycerophosphotidate, n-C16:0) | 1-hexadecanoyl-sn-glycerol 3-phosphate + H2O -> Glycerol 3-phosphate + H+ + Hexadecanoate (n-C16:0) | cytosol | 3.1.1.5 | EC2719100_RS23355 or WP_000487654.1 | -
glycerol-3-phosphate acyltransferase (C16:1) | Glycerol 3-phosphate + cis-hexadec-9-enoyl-[acyl-carrier protein] (n-C16:1) -> 1-hexadec-9-enoyl-sn-glycerol 3-phosphate + acyl carrier protein | cytosol | 2.3.1.15 | (WP_001272796.1 or EC2719100_RS24975) or (EC2719100_RS07880 and EC2719100_RS19520) | -
1-hexadec-7-enoyl-sn-glycerol 3-phosphate O-acyltransferase (n-C16:1) | 1-hexadec-9-enoyl-sn-glycerol 3-phosphate + cis-hexadec-9-enoyl-[acyl-carrier protein] (n-C16:1) -> acyl carrier protein + 1,2-dihexadec-9-enoyl-sn-glycerol 3-phosphate | cytosol | 2.3.1.51 | WP_000965712.1 or EC2719100_RS19295 | -
CDP-diacylglycerol synthetase (n-C16:1) | CTP + H+ + 1,2-dihexadec-9-enoyl-sn-glycerol 3-phosphate -> CDP-1,2-dihexadec-9-enoylglycerol + Diphosphate | cytosol | 2.7.7.41 | WP_000922446.1 or EC2719100_RS02430 or EC2719100_RS09815 | -
CDP-Diacylglycerol pyrophostatase (n-C16:1) | CDP-1,2-dihexadec-9-enoylglycerol + H2O -> CMP + 2 H+ + 1,2-dihexadec-9-enoyl-sn-glycerol 3-phosphate | cytosol | 3.6.1.26 | WP_000708998.1 or EC2719100_RS24040 | -
Phosphatidylglycerol synthase (n-C16:1) | CDP-1,2-dihexadec-9-enoylglycerol + Glycerol 3-phosphate -> CMP + H+ + Phosphatidylglycerophosphate (dihexadec-9-enoyl, n-C16:1) | cytosol | 2.7.8.5 | EC2719100_RS12490 or EC2719100_RS09810 or WP_001160187.1 | -
phosphatidylglycerol phosphate phosphatase (n-C16:1) | H2O + Phosphatidylglycerophosphate (dihexadec-9-enoyl, n-C16:1) -> Phosphatidylglycerol (dihexadec-9-enoyl, n-C16:1) + phosphate | cytosol | 3.1.3.27 | (WP_000154044.1 or EC2719100_RS03970) or (WP_001256540.1 or EC2719100_RS09290) | -
Phosphatidylserine syntase (n-C16:1) | CDP-1,2-dihexadec-9-enoylglycerol + L-serine -> CMP + H+ + phosphatidylserine (dihexadec-9-enoyl, n-C16:1) | cytosol | 2.7.8.8 | EC2719100_RS17385 | -
Phosphatidylserine decarboxylase (n-C16:1) | H+ + phosphatidylserine (dihexadec-9-enoyl, n-C16:1) -> CO2 + phosphatidylethanolamine (dihexadec-9enoyl, n-C16:1) | cytosol | 4.1.1.65 | EC2719100_RS25975 | -
Lysophospholipase L1 (2-acylglycerophosphotidate, n-C16:1) | 1-hexadec-9-enoyl-sn-glycerol 3-phosphate + H2O -> Glycerol 3-phosphate + H+ + Hexadecenoate (n-C16:1) | cytosol | 3.1.1.5 | EC2719100_RS23355 or WP_000487654.1 | -
glycerol-3-phosphate acyltransferase (C18:0) | Glycerol 3-phosphate + Octadecanoyl-ACP (n-C18:0ACP) -> 1-octadecanoyl-sn-glycerol 3-phosphate + acyl carrier protein | cytosol | 2.3.1.15 | (EC2719100_RS24975 or WP_001272796.1) or (EC2719100_RS19520 and EC2719100_RS07880) | -
stearoyl-1-acylglycerol-3-phosphate O-acyltransferase | 1-octadecanoyl-sn-glycerol 3-phosphate + Stearoyl-CoA (n-C18:0CoA) -> CoA + 1,2-dioctadecanoyl-sn-glycerol 3-phosphate | cytosol | 2.3.1.51 | EC2719100_RS19295 or WP_000965712.1 | -
CDP-diacylglycerol synthetase (n-C18:0) | CTP + H+ + 1,2-dioctadecanoyl-sn-glycerol 3-phosphate -> CDP-1,2-dioctadecanoylglycerol + Diphosphate | cytosol | 2.7.7.41 | WP_000922446.1 or EC2719100_RS02430 or EC2719100_RS09815 | -
CDP-Diacylglycerol pyrophostatase (n-C18:0) | CDP-1,2-dioctadecanoylglycerol + H2O -> CMP + 2 H+ + 1,2-dioctadecanoyl-sn-glycerol 3-phosphate | cytosol | 3.6.1.26 | WP_000708998.1 or EC2719100_RS24040 | -
Phosphatidylglycerol synthase (n-C18:0) | CDP-1,2-dioctadecanoylglycerol + Glycerol 3-phosphate -> CMP + H+ + Phosphatidylglycerophosphate (dioctadecanoyl, n-C18:0) | cytosol | 2.7.8.5 | EC2719100_RS09810 or EC2719100_RS12490 or WP_001160187.1 | -
phosphatidylglycerol phosphate phosphatase (n-C18:0) | H2O + Phosphatidylglycerophosphate (dioctadecanoyl, n-C18:0) -> Phosphatidylglycerol (dioctadecanoyl, n-C18:0) + phosphate | cytosol | 3.1.3.27 | (EC2719100_RS03970 or WP_000154044.1) or (WP_001256540.1 or EC2719100_RS09290) | -
Phosphatidylserine syntase (n-C18:0) | CDP-1,2-dioctadecanoylglycerol + L-serine -> CMP + H+ + phosphatidylserine (dioctadecanoyl, n-C18:0) | cytosol | 2.7.8.8 | EC2719100_RS17385 | -
Phosphatidylserine decarboxylase (n-C18:0) | H+ + phosphatidylserine (dioctadecanoyl, n-C18:0) -> CO2 + phosphatidylethanolamine (dioctadecanoyl, n-C18:0) | cytosol | 4.1.1.65 | EC2719100_RS25975 | -
1-octadecanoyl-sn-glycerol 3-phosphate O-acyltransferase (n-C18:0) | 1-octadecanoyl-sn-glycerol 3-phosphate + Octadecanoyl-ACP (n-C18:0ACP) -> acyl carrier protein + 1,2-dioctadecanoyl-sn-glycerol 3-phosphate | cytosol | 2.3.1.51 | WP_000965712.1 or EC2719100_RS19295 | -
Lysophospholipase L1 (2-acylglycerophosphotidate, n-C18:0) | 1-octadecanoyl-sn-glycerol 3-phosphate + H2O -> Glycerol 3-phosphate + H+ + octadecanoate (n-C18:0) | cytosol | 3.1.1.5 | EC2719100_RS23355 or WP_000487654.1 | -
glycerol-3-phosphate acyltransferase (C18:1) | Glycerol 3-phosphate + cis-octadec-11-enoyl-[acyl-carrier protein] (n-C18:1) -> 1-octadec-11-enoyl-sn-glycerol 3-phosphate + acyl carrier protein | cytosol | 2.3.1.15 | (WP_001272796.1 or EC2719100_RS24975) or (EC2719100_RS19520 and EC2719100_RS07880) | -
1-octadec-7-enoyl-sn-glycerol 3-phosphate O-acyltransferase (n-C18:1) | 1-octadec-11-enoyl-sn-glycerol 3-phosphate + cis-octadec-11-enoyl-[acyl-carrier protein] (n-C18:1) -> acyl carrier protein + 1,2-dioctadec-11-enoyl-sn-glycerol 3-phosphate | cytosol | 2.3.1.51 | EC2719100_RS19295 or WP_000965712.1 | -
CDP-diacylglycerol synthetase (n-C18:1) | CTP + H+ + 1,2-dioctadec-11-enoyl-sn-glycerol 3-phosphate -> CDP-1,2-dioctadec-11-enoylglycerol + Diphosphate | cytosol | 2.7.7.41 | EC2719100_RS09815 or EC2719100_RS02430 or WP_000922446.1 | -
CDP-Diacylglycerol pyrophostatase (n-C18:1) | CDP-1,2-dioctadec-11-enoylglycerol + H2O -> CMP + 2 H+ + 1,2-dioctadec-11-enoyl-sn-glycerol 3-phosphate | cytosol | 3.6.1.26 | WP_000708998.1 or EC2719100_RS24040 | -
Phosphatidylglycerol synthase (n-C18:1) | CDP-1,2-dioctadec-11-enoylglycerol + Glycerol 3-phosphate -> CMP + H+ + Phosphatidylglycerophosphate (dioctadec-11-enoyl, n-C18:1) | cytosol | 2.7.8.5 | EC2719100_RS09810 or EC2719100_RS12490 or WP_001160187.1 | -
phosphatidylglycerol phosphate phosphatase (n-C18:1) | H2O + Phosphatidylglycerophosphate (dioctadec-11-enoyl, n-C18:1) -> Phosphatidylglycerol (dioctadec-11-enoyl, n-C18:1) + phosphate | cytosol | 3.1.3.27 | (WP_000154044.1 or EC2719100_RS03970) or (EC2719100_RS09290 or WP_001256540.1) | -
Phosphatidylserine syntase (n-C18:1) | CDP-1,2-dioctadec-11-enoylglycerol + L-serine -> CMP + H+ + phosphatidylserine (dioctadec-11-enoyl, n-C18:1) | cytosol | 2.7.8.8 | EC2719100_RS17385 | -
Phosphatidylserine decarboxylase (n-C18:1) | H+ + phosphatidylserine (dioctadec-11-enoyl, n-C18:1) -> CO2 + phosphatidylethanolamine (dioctadec-11-enoyl, n-C18:1) | cytosol | 4.1.1.65 | EC2719100_RS25975 | -
Lysophospholipase L1 (2-acylglycerophosphotidate, n-C18:1) | 1-octadec-11-enoyl-sn-glycerol 3-phosphate + H2O -> Glycerol 3-phosphate + H+ + octadecenoate (n-C18:1) | cytosol | 3.1.1.5 | EC2719100_RS23355 or WP_000487654.1 | -
anteisopentadecanoyl-glycerol-3-phosphate O-acyltransferase | fa4coa,Anteiso-C15:0 CoA Anteisopentadecanoyl-CoA + Glycerol 3-phosphate + H+ -> 1-anteisopentadecanoyl-sn-glycerol 3-phosphate (12-methyl-tetradecanoyl, anteiso-C15) + CoA | cytosol | 2.3.1.15 | (EC2719100_RS24975 or WP_001272796.1) or (EC2719100_RS19520 and EC2719100_RS07880) | -
anteisopentadecanoyl-1-acylglycerol-3-phosphate O-acyltransferase | 1-anteisopentadecanoyl-sn-glycerol 3-phosphate (12-methyl-tetradecanoyl, anteiso-C15) + fa4coa,Anteiso-C15:0 CoA Anteisopentadecanoyl-CoA -> CoA + H+ + 1,2-dianteisopentadecanoyl-sn-glycerol 3-phosphate (12-methyl-tetradecanoyl, anteiso-C15) | cytosol | 2.3.1.51 | EC2719100_RS19295 or WP_000965712.1 | -
anteisopentadecanoyl-phosphatidate cytidylyltransferase | CTP + H+ + 1,2-dianteisopentadecanoyl-sn-glycerol 3-phosphate (12-methyl-tetradecanoyl, anteiso-C15) -> CDP-1,2-dianteisopentadecanoylglycerol (12-methyl-tetradecanoyl, anteiso-C15) + Diphosphate | cytosol | 2.7.7.41 | EC2719100_RS09815 or EC2719100_RS02430 or WP_000922446.1 | -
anteisopentadecanoyl-CDPdiacylglycerolsn-glycerol-3-phosphate 3-phosphatidyltransferase | CDP-1,2-dianteisopentadecanoylglycerol (12-methyl-tetradecanoyl, anteiso-C15) + Glycerol 3-phosphate -> CMP + H+ + Phosphatidylglycerophosphate (12-methyl-tetradecanoyl, anteiso-C15) | cytosol | 2.7.8.5 | EC2719100_RS09810 or EC2719100_RS12490 or WP_001160187.1 | -
anteisopentadecanoyl-Phosphatidylglycerophosphate phosphohydrolase | H2O + Phosphatidylglycerophosphate (12-methyl-tetradecanoyl, anteiso-C15) -> Phosphatidylglycerol (12-methyl-tetradecanoyl, anteiso-C15) + phosphate | cytosol | 3.1.3.27 | (WP_000154044.1 or EC2719100_RS03970) or (WP_001256540.1 or EC2719100_RS09290) | -
anteisopentadecanoyl-CDPdiacylglycerol-serine O-phosphatidyltransferase | CDP-1,2-dianteisopentadecanoylglycerol (12-methyl-tetradecanoyl, anteiso-C15) + L-serine -> CMP + H+ + Phosphatidylserine (12-methyl-tetradecanoyl, anteiso-C15) | cytosol | 2.7.8.8 | EC2719100_RS17385 | -
anteisopentadecanoyl-phosphatidylserine decarboxylase | H+ + Phosphatidylserine (12-methyl-tetradecanoyl, anteiso-C15) -> CO2 + Phosphatidylethanolamine (12-methyl-tetradecanoyl, anteiso-C15) | cytosol | 4.1.1.65 | EC2719100_RS25975 | -
anteisoheptadecanoyl-glycerol-3-phosphate O-acyltransferase | fa12coa,Anteiso-C17:0 CoA Anteisoheptadecanoyl-CoA + Glycerol 3-phosphate -> 1-anteisoheptadecanoyl-sn-glycerol 3-phosphate (14-methyl-hexadecanoyl, anteiso-C17) + CoA | cytosol | 2.3.1.15 | (WP_001272796.1 or EC2719100_RS24975) or (EC2719100_RS07880 and EC2719100_RS19520) | -
anteisoheptadecanoyl-1-acylglycerol-3-phosphate O-acyltransferase | 1-anteisoheptadecanoyl-sn-glycerol 3-phosphate (14-methyl-hexadecanoyl, anteiso-C17) + fa12coa,Anteiso-C17:0 CoA Anteisoheptadecanoyl-CoA -> CoA + 1,2-dianteisoheptadecanoyl-sn-glycerol 3-phosphate (14-methyl-hexadecanoyl, anteiso-C17) | cytosol | 2.3.1.51 | EC2719100_RS19295 or WP_000965712.1 | -
anteisoheptadecanoyl-phosphatidate cytidylyltransferase | CTP + H+ + 1,2-dianteisoheptadecanoyl-sn-glycerol 3-phosphate (14-methyl-hexadecanoyl, anteiso-C17) -> CDP-1,2-dianteisoheptadecanoylglycerol (14-methyl-hexadecanoyl, anteiso-C17) + Diphosphate | cytosol | 2.7.7.41 | WP_000922446.1 or EC2719100_RS09815 or EC2719100_RS02430 | -
anteisoheptadecanoyl-CDPdiacylglycerolsn-glycerol-3-phosphate 3-phosphatidyltransferase | CDP-1,2-dianteisoheptadecanoylglycerol (14-methyl-hexadecanoyl, anteiso-C17) + Glycerol 3-phosphate -> CMP + H+ + Phosphatidylglycerophosphate (14-methyl-hexadecanoyl, anteiso-C17) | cytosol | 2.7.8.5 | EC2719100_RS12490 or EC2719100_RS09810 or WP_001160187.1 | -
anteisoheptadecanoyl-Phosphatidylglycerophosphate phosphohydrolase | H2O + Phosphatidylglycerophosphate (14-methyl-hexadecanoyl, anteiso-C17) -> Phosphatidylglycerol (14-methyl-hexadecanoyl, anteiso-C17) + phosphate | cytosol | 3.1.3.27 | (EC2719100_RS03970 or WP_000154044.1) or (WP_001256540.1 or EC2719100_RS09290) | -
anteisoheptadecanoyl-CDPdiacylglycerol-serine O-phosphatidyltransferase | CDP-1,2-dianteisoheptadecanoylglycerol (14-methyl-hexadecanoyl, anteiso-C17) + L-serine -> CMP + H+ + Phosphatidylserine (14-methyl-hexadecanoyl, anteiso-C17) | cytosol | 2.7.8.8 | EC2719100_RS17385 | -

Subsystem: Glycerophospholipid metabolism